Pathway: Glycerophospholipid metabolism - Enterobacter cloacae ECNIH4
KEGG pathway ecln00564
Organism: Enterobacter cloacae ECNIH4 (Prokaryotes > Bacteria > Enterobacteria > Enterobacter)
Derived from the reference map by orthology, which does not show that the pathway is active here.
Class: Metabolism > Lipid metabolism

[Phosphatidylethanolamine (PE) biosynthesis, PA => PS => PE (module M00093, complete in this genome)]
1) Phosphatidate => CDP-diacylglycerol. CTP + Phosphatidate <=> Diphosphate + CDP-diacylglycerol (R01799, EC 2.7.7.41). Catalysed by phosphatidate cytidylyltransferase: cdsA (ECNIH4_18665).
2) CDP-diacylglycerol => Phosphatidylserine. CDP-diacylglycerol + L-Serine <=> CMP + Phosphatidylserine (R01800, EC 2.7.8.8). Catalysed by CDP-diacylglycerol---serine O-phosphatidyltransferase: pssA (ECNIH4_05975).
3) Phosphatidylserine => Phosphatidylethanolamine. Phosphatidylserine <=> Phosphatidylethanolamine + CO2 (R02055, EC 4.1.1.65). Catalysed by phosphatidylserine decarboxylase: psd (ECNIH4_20830).

[Further reactions]
  1,2-Diacyl-sn-glycerol => Phosphatidate. ATP + 1,2-Diacyl-sn-glycerol <=> ADP + Phosphatidate (R02240, EC 2.7.1.107). Catalysed by diacylglycerol kinase (ATP): ECNIH4_21315.
  Phosphatidylcholine => 1-Acyl-sn-glycero-3-phosphocholine. Phosphatidylcholine + H2O <=> 1-Acyl-sn-glycero-3-phosphocholine + Fatty acid (R01315, EC 3.1.1.4). Catalysed by phospholipase A1/A2: ECNIH4_21825.
  Phosphatidylcholine => 2-Acyl-sn-glycero-3-phosphocholine. Phosphatidylcholine + H2O <=> 2-Acyl-sn-glycero-3-phosphocholine + Fatty acid (R01316, EC 3.1.1.32). Catalysed by phospholipase A1/A2: ECNIH4_21825.
  sn-Glycero-3-phosphocholine => sn-Glycerol 3-phosphate + Choline. sn-Glycero-3-phosphocholine + H2O <=> Choline + sn-Glycerol 3-phosphate (R01030, EC 3.1.4.46). Catalysed by glycerophosphoryl diester phosphodiesterase: glpQ (ECNIH4_07345), ugpQ (ECNIH4_21365).
  sn-Glycerol 3-phosphate <=> Glycerone phosphate. sn-Glycerol 3-phosphate + NAD+ <=> Glycerone phosphate + NADH + H+ (R00842, EC 1.1.1.94). Catalysed by glycerol-3-phosphate dehydrogenase (NAD(P)+): ECNIH4_00845.
  1-Acyl-sn-glycerol 3-phosphate => Phosphatidate. Phosphatidate + CoA <=> 1-Acyl-sn-glycerol 3-phosphate + Acyl-CoA (R02241, EC 2.3.1.51). Catalysed by 1-acyl-sn-glycerol-3-phosphate acyltransferase: ECNIH4_03790.
  sn-Glycerol 3-phosphate <=> Glycerone phosphate. sn-Glycerol 3-phosphate + NADP+ <=> Glycerone phosphate + NADPH + H+ (R00844, EC 1.1.1.94). Catalysed by glycerol-3-phosphate dehydrogenase (NAD(P)+): ECNIH4_00845.
  sn-Glycerol 3-phosphate <=> Glycerone phosphate. sn-Glycerol 3-phosphate + FAD <=> Glycerone phosphate + FADH2 (R00848, EC 1.1.5.3). Catalysed by glycerol-3-phosphate dehydrogenase: ECNIH4_07330, glpD (ECNIH4_01785); glycerol-3-phosphate dehydrogenase subunit B: ECNIH4_07325; glycerol-3-phosphate dehydrogenase subunit C: glpC (ECNIH4_07320).
  sn-Glycerol 3-phosphate => 1-Acyl-sn-glycerol 3-phosphate. sn-Glycerol 3-phosphate + Acyl-CoA <=> 1-Acyl-sn-glycerol 3-phosphate + CoA (R00851, EC 2.3.1.15). Catalysed by glycerol-3-phosphate O-acyltransferase: ECNIH4_21320.
  sn-Glycerol 3-phosphate => 1-Acyl-sn-glycerol 3-phosphate. Acyl phosphate + sn-Glycerol 3-phosphate <=> 1-Acyl-sn-glycerol 3-phosphate + Orthophosphate (R12241, EC 2.3.1.275). Catalysed by acyl phosphate:glycerol-3-phosphate acyltransferase: ECNIH4_03610.
  Phosphatidylserine => 2-Acyl-sn-glycero-3-phosphoserine. Phosphatidylserine + H2O <=> 2-Acyl-sn-glycero-3-phosphoserine + Fatty acid (R04034, EC 3.1.1.32). Catalysed by phospholipase A1/A2: ECNIH4_21825.
  Phosphatidylethanolamine => 1-Acyl-sn-glycero-3-phosphoethanolamine. Phosphatidylethanolamine + H2O <=> 1-Acyl-sn-glycero-3-phosphoethanolamine + Fatty acid (R02053, EC 3.1.1.4). Catalysed by phospholipase A1/A2: ECNIH4_21825.
  sn-Glycero-3-phosphoethanolamine => Ethanolamine + sn-Glycerol 3-phosphate. sn-Glycero-3-phosphoethanolamine + H2O <=> Ethanolamine + sn-Glycerol 3-phosphate (R01470, EC 3.1.4.46). Catalysed by glycerophosphoryl diester phosphodiesterase: glpQ, ugpQ.
  Phosphatidylethanolamine => 2-Acyl-sn-glycero-3-phosphoethanolamine. Phosphatidylethanolamine + H2O <=> 2-Acyl-sn-glycero-3-phosphoethanolamine + Fatty acid (R02054, EC 3.1.1.32). Catalysed by phospholipase A1/A2: ECNIH4_21825.
  2-Acyl-sn-glycero-3-phosphoethanolamine => Phosphatidylethanolamine. Acyl-[acyl-carrier protein] + 2-Acyl-sn-glycero-3-phosphoethanolamine <=> Acyl-carrier protein + Phosphatidylethanolamine (R04864, EC 2.3.1.40). Catalysed by acyl-[acyl-carrier-protein]-phospholipid O-acyltransferase / long-chain-fatty-acid--[acyl-carrier-protein] ligase: ECNIH4_04640.
  CDP-diacylglycerol => Phosphatidate. CDP-diacylglycerol + H2O <=> CMP + Phosphatidate (R01797, EC 3.6.1.26). Catalysed by CDP-diacylglycerol pyrophosphatase: ECNIH4_22295.
  CDP-diacylglycerol => Phosphatidylglycerophosphate. CDP-diacylglycerol + sn-Glycerol 3-phosphate <=> CMP + Phosphatidylglycerophosphate (R01801, EC 2.7.8.5). Catalysed by CDP-diacylglycerol---glycerol-3-phosphate 3-phosphatidyltransferase: ECNIH4_08630.
  Phosphatidylglycerophosphate => Phosphatidylglycerol. Phosphatidylglycerophosphate + H2O <=> Phosphatidylglycerol + Orthophosphate (R02029, EC 3.1.3.27). Catalysed by phosphatidylglycerophosphatase B: ECNIH4_10605; phosphatidylglycerophosphatase C: ECNIH4_01655.
  Phosphatidylglycerol => Cardiolipin. 2 Phosphatidylglycerol <=> Cardiolipin + Glycerol (R07390, EC 2.7.8.-). Catalysed by cardiolipin synthase A/B: cls (ECNIH4_10200), ECNIH4_15750.

[Other genes on the map]
  ECNIH4_21805: lysophospholipase L2 [K01048; EC 3.1.1.5]

[Modules complete in this genome]
  Phosphatidylethanolamine (PE) biosynthesis, PA => PS => PE (M00093)
